Lactobacillus rhamnosus strain Lrh12 (Tjmoutinho/Lactobacillus), a genome-scale metabolic model of Lacticaseibacillus rhamnosus: subsystems with one or two reactions
The model file names no subsystems; reactions are grouped by the subsystem or pathway that their identifiers have in BiGG, VMH, KEGG or MetaCyc, so a group may be only a fragment of its pathway.

Limonene and pinene degradation
- H2O + NAD + trans-2-Methyl-5-isopropylhexa-2,5-dienal <=> NADH + 2 H+ + trans-2-Methyl-5-isopropylhexa-2,5-dienoic acid in the cytosol. trans-2-Methyl-5-isopropylhexa-2,5-dienal dehydrogenase (EC 1.2.1.-), encoded by 47715_._169_._peg_._938.
- H2O + NAD + cis-2-Methyl-5-isopropylhexa-2,5-dienal <=> NADH + 2 H+ + cis-2-Methyl-5-isopropylhexa-2,5-dienoic acid in the cytosol. cis-2-Methyl-5-isopropylhexa-2,5-dienal dehydrogenase (EC 1.2.1.-), encoded by 47715_._169_._peg_._938.

S-adenosyl-L-methionine cycle I
- S-Ribosylhomocysteine => Homocysteine + 4-5-dihydroxy-2-3-pentanedione in the cytosol. S-ribosylhomocysteine lyase (EC 4.4.1.21), encoded by 47715_._169_._peg_._1890.

superpathway of purines degradation in plants
- H2O + H+ + Guanosine <=> NH3 + Xanthosine in the cytosol. Guanosine aminohydrolase (EC 3.5.4.15), encoded by 47715_._169_._peg_._2066.

glycerol-3-phosphate to cytochrome bo oxidase electron transfer
- Glycerol-3-phosphate + Ubiquinone-8 => Glycerone-phosphate + Ubiquinol-8 in the cytosol. sn-glycerol 3-phosphate:ubiquinone-8 oxidoreductase (EC 1.1.5.3, 1.1.99.5), encoded by 47715_._169_._peg_._2872 or 47715_._169_._peg_._2899.
- Glycerol-3-phosphate + 2-Demethylmenaquinone 8 <=> Glycerone-phosphate + 2-Demethylmenaquinol 8 in the cytosol. anaerobic glycerol-3-phosphate dehydrogenase (EC 1.1.5.3, 1.1.99.5), encoded by 47715_._169_._peg_._2872 or 47715_._169_._peg_._2899.

superpathway of (Kdo)2-lipid A biosynthesis
- D-Arabinose5-phosphate <=> D-Ribulose5-phosphate in the cytosol. D-arabinose-5-phosphate aldose-ketose-isomerase (EC 5.3.1.13), encoded by 47715_._169_._peg_._2566.

(aminomethyl)phosphonate degradation
- H2O + PPi => 2 Phosphate + H+ in the cytosol. diphosphate phosphohydrolase (EC 3.6.1.1), encoded by 47715_._169_._peg_._1664.

beta-Alanine metabolism
- H2O + N-Acetyl-beta-alanine <=> Acetate + beta-Alanine in the cytosol. N-Acetyl-beta-alanine amidohydrolase (EC 3.5.1.21), encoded by 47715_._169_._peg_._1332 or 47715_._169_._peg_._1689.
- beta-Alanyl-CoA <=> NH3 + Acrylyl-CoA in the cytosol. beta-alanyl-CoA ammonia-lyase (acryloyl-CoA-forming) (EC 4.3.1.6), encoded by 47715_._169_._peg_._2293.

Phosphonate and phosphinate metabolism
- CTP + Ciliatine <=> PPi + H+ + CMPciliatine in the cytosol. CTP:ethanolamine-phosphate cytidylyltransferase (EC 2.7.7.14), encoded by 47715_._169_._peg_._887.

2-deoxy-D-glucose 6-phosphate degradation
- NAD + 2-Deoxy-D-gluconate <=> NADH + H+ + 3-Dehydro-2-deoxy-D-gluconate in the cytosol. 2-deoxy-D-gluconate 3-dehydrogenase (EC 1.1.1.125), encoded by 47715_._169_._peg_._2565.

pyruvate fermentation to opines
- H2O + NAD + beta-Alanopine <=> NADH + Pyruvate + H+ + beta-Alanine in the cytosol. N-(D-1-carboxyethyl)-beta-alanine:NAD+ oxidoreductase (beta-alanine-forming) (EC 1.5.1.26), encoded by 47715_._169_._peg_._1604.

Fatty Acid Degradation
- 2 Acetyl-CoA <=> CoA + Acetoacetyl-CoA in the cytosol. Acetyl-CoA:acetyl-CoA C-acetyltransferase (EC 2.3.1.9), encoded by (47715_._169_._peg_._1619 or 47715_._169_._peg_._1736) or (47715_._169_._peg_._1619 or 47715_._169_._peg_._1736).
- NAD + 1-Alcohol <=> NADH + H+ + RCHO in the cytosol. primary_alcohol:NAD+ oxidoreductase (EC 1.1.1.1, 1.1.1.71), encoded by 47715_._169_._peg_._1623 or 47715_._169_._peg_._2582.

Steroid biosynthesis
- S-Adenosyl-L-methionine + Cycloartenol <=> S-Adenosyl-homocysteine + H+ + 24-Methylenecycloartanol in the cytosol. rxn07312 (EC 2.1.1.41), encoded by 47715_._169_._peg_._1605.
- S-Adenosyl-L-methionine + Zymosterol <=> S-Adenosyl-homocysteine + H+ + Fecosterol in the cytosol. S-Adenosyl-L-methionine:zymosterol C-methyltransferase (EC 2.1.1.41), encoded by 47715_._169_._peg_._1605.

fructan biosynthesis
- 2 Sucrose <=> D-Glucose + 1F-beta-D-Fructosylsucrose in the cytosol. sucrose:sucrose 1'-beta-D-fructosyltransferase (EC 2.4.1.99), encoded by 47715_._169_._peg_._1691 or 47715_._169_._peg_._2233.

glycerol degradation I
- Glycerol [cytosol] <=> Glycerol [extracellular]. glycerol transport in/out via diffusion reversible, encoded by 47715_._169_._peg_._2205 or 47715_._169_._peg_._2898.

citrate lyase activation
- ATP + Dephospho-CoA <=> Adenine + 2'-(5''-triphosphoribosyl)-3'-dephospho-CoA in the cytosol. ATP:3'-dephospho-CoA 5-triphosphoribosyltransferase (EC 2.4.2.52, 2.7.8.25), encoded by 47715_._169_._peg_._2765.

Clavulanic acid biosynthesis
- L-Arginine + Glyceraldehyde3-phosphate <=> Phosphate + H+ + L-N2-(2-Carboxyethyl)arginine in the cytosol. rxn03762 (EC 2.5.1.66), encoded by 47715_._169_._peg_._2758.

Aminobenzoate degradation
- H2O + Benzamide => NH3 + Benzoate in the cytosol. Acylamide aminohydrolase (EC 3.5.1.4), encoded by 47715_._169_._peg_._2388.

Synthesis and degradation of ketone bodies
- H2O + Acetyl-CoA + Acetoacetyl-CoA => CoA + H+ + HMG-CoA in the cytosol. acetyl-CoA:acetoacetyl-CoA C-acetyltransferase (thioester-hydrolysing, carboxymethyl-forming) (EC 2.3.3.10, 4.1.3.5), encoded by 47715_._169_._peg_._1276.

Arachidonic acid metabolism
- 2 GSH + 15(S)-HPETE <=> H2O + Oxidized glutathione + 15(S)-HETE in the cytosol. Glutathione: 15-HPETE oxidoreductase (EC 1.11.1.9), encoded by 47715_._169_._peg_._539.
- 2 GSH + 5(S)-HPETE <=> H2O + Oxidized glutathione + 5-HETE in the cytosol. Glutathione: 5-HPETE oxidoreductase (EC 1.11.1.9), encoded by 47715_._169_._peg_._539.

Ether lipid metabolism
- CMP + 2 H+ + Plasmenylethanolamine <=> CDPethanolamine + 1-Alkenyl-2-acylglycerol in the cytosol. rxn07261 (EC 2.7.8.1), encoded by 47715_._169_._peg_._3005.
- CDPethanolamine + 1-Alkyl-2-acylglycerol <=> CMP + 2 H+ + 1-Alkyl-2-acylglycerophosphoethanolamine in the cytosol. CDPethanolamine:1-alkyl-2-acylglycerol ethanolaminephosphotransferase (EC 2.7.8.1), encoded by 47715_._169_._peg_._3005.

Lipoic acid metabolism
- ATP + Lipoate <=> PPi + Lipoyl-AMP in the cytosol. ATP:lipoate adenylyltransferase (EC 2.7.7.63), encoded by 47715_._169_._peg_._1830.

succinoglycan biosynthesis
- UDP-galactose + Undecaprenylphosphate <=> UMP + alpha-D-Galactosyl-diphosphoundecaprenol in the cytosol. UDP galactose:undecaprenyl-phosphate galactose phosphotransferase (EC 2.7.8.6), encoded by 47715_._169_._peg_._1923 or 47715_._169_._peg_._379.

Selenocompound metabolism
- H+ + Selenophosphate + L-Seryl-tRNA(Sec) <=> Phosphate + L-Selenocysteinyl-tRNA(Sec) in the cytosol. selenophosphate:L-seryl-tRNASec selenium transferase (EC 2.9.1.1), encoded by 47715_._169_._peg_._170 or 47715_._169_._peg_._763.

Polycyclic aromatic hydrocarbon degradation
- H2O + NAD + 1-Hydroxy-2-naphthaldehyde <=> NADH + 2 H+ + 1-Hydroxy-2-naphthoate in the cytosol. rxn03921 (EC 1.2.1.-), encoded by 47715_._169_._peg_._938.
- H2O + NAD + o-Formylbenzoic acid <=> NADH + 2 H+ + Phthalate in the cytosol. 2-formylbenzoate:NAD+ oxidoreductase (EC 1.2.1.78), encoded by 47715_._169_._peg_._938.

Lysine degradation
- 2-Oxo-6-aminocaproate => H2O + H+ + delta1-Piperideine-2-carboxylate in the cytosol. 6-Amino-2-oxohexanoate cyclation, no gene assigned.
- H2O + NADP + Lysopine <=> NADPH + Pyruvate + L-Lysine + H+ in the cytosol. N2-(D-1-carboxylethyl)-L-lysine:NADP+ oxidoreductase (L-lysine-forming) (EC 1.5.1.16), encoded by 47715_._169_._peg_._1687 or 47715_._169_._peg_._1688.

Flavone and flavonol biosynthesis
- S-Adenosyl-L-methionine + Apigenin <=> S-Adenosyl-homocysteine + H+ + Acacetin in the cytosol. S-Adenosyl-L-methionine:5,7,4'-trihydroxyflavone 4'-O-methyltransferase (EC 2.1.1.75), encoded by 47715_._169_._peg_._2603.

rubber biosynthesis
- Isopentenyldiphosphate + Farnesyldiphosphate => PPi + H+ + trans,trans,cis-Geranylgeranyl diphosphate in the cytosol. Farnesyl diphosphate:Isopentenyl diphosphate farnesyl cistransferase (EC 2.5.1.-), encoded by 47715_._169_._peg_._2044.

Nitrogen metabolism
- H2O + NADP + Nitrite <=> NADPH + H+ + Nitrate in the cytosol. nitrite:NADP+ oxidoreductase (EC 1.7.1.2, 1.7.1.3), encoded by 47715_._169_._peg_._2818.

sophoraflavanone G biosynthesis
- DMAPP + Leachianone G <=> PPi + H+ + Sophoraflavanone G in the cytosol. dimethylallyl-diphosphate:leachianone-G 2''-dimethylallyltransferase (EC 2.5.1.71), encoded by 47715_._169_._peg_._2169 or 47715_._169_._peg_._2170.

glycerol degradation V
- Phosphoenolpyruvate + Glycerone <=> Pyruvate + Glycerone-phosphate in the cytosol. Phosphoenolpyruvate:glycerone phosphotransferase (EC 2.7.1.121), encoded by 47715_._169_._peg_._226 or 47715_._169_._peg_._226 or 47715_._169_._peg_._225 or 47715_._169_._peg_._224.

heterolactic fermentation
- NAD + 6-Phospho-D-gluconate <=> NADH + CO2 + D-Ribulose5-phosphate in the cytosol. rxn11040 (EC 1.1.1.343, 1.1.1.44), encoded by 47715_._169_._peg_._1657 or 47715_._169_._peg_._2636.

ATP biosynthesis
- ADP [cytosol] + Phosphate [cytosol] + 4 H+ [extracellular] <=> H2O [cytosol] + ATP [cytosol] + 3 H+ [cytosol]. F(1)-ATPase (EC 3.6.3.14, 7.1.2.2), encoded by (47715_._169_._peg_._2614 or 47715_._169_._peg_._348) and 47715_._169_._peg_._2613 and 47715_._169_._peg_._350 and 47715_._169_._peg_._351 and 47715_._169_._peg_._352.

D-Alanine metabolism
- L-Alanine <=> D-Alanine in the cytosol. alanine racemase (EC 5.1.1.1), encoded by 47715_._169_._peg_._2749 or 47715_._169_._peg_._2652.
- ATP + 2 D-Alanine => ADP + Phosphate + H+ + Ala-Ala in the cytosol. D-AlanineD-Alanine ligase (ADP-forming) (EC 6.3.2.4), no gene assigned.

Lipopolysaccharide biosynthesis
- CTP + KDO => PPi + H+ + CMP-KDO in the cytosol. CTP:3-deoxy-D-manno-octulosonate cytidylyltransferase (EC 2.7.7.38), encoded by 47715_._169_._peg_._2043.

superpathway of methylglyoxal degradation
- D-Lactate + Ubiquinone-8 => Pyruvate + Ubiquinol-8 in the cytosol. D-lactate dehydrogenase (EC 1.1.-.-, 1.1.2.4, 1.1.5.-), encoded by 47715_._169_._peg_._1631 or 47715_._169_._peg_._500.

aerobic respiration I (cytochrome c)
- NADH + H+ + Ubiquinone-8 => NAD + Ubiquinol-8 in the cytosol. dihydronicotinamide adenine dinucleotide-coenzyme Q reductase (EC 1.6.5.2, 1.6.5.3, 1.6.5.9), encoded by 47715_._169_._peg_._458.

dibenzothiophene desulfurization
- H2O + 2'-Hydroxybiphenyl-2-sulfinate <=> Sulfite + 2-Biphenylol in the cytosol. 2'-hydroxybiphenyl-2-sulfinate sulfohydrolase (EC 3.13.1.3), encoded by 47715_._169_._peg_._1154 or 47715_._169_._peg_._1155 or 47715_._169_._peg_._2579.

lactose degradation II
- H2O + 3-Ketolactose <=> beta-D-Glucose + 3-Keto-beta-D-galactose in the cytosol. 3-Ketolactose galactohydrolase (EC 3.2.1.23), encoded by 47715_._169_._peg_._1331.

Carotenoid biosynthesis
- Violaxanthin <=> Neoxanthin in the cytosol. violaxanthin-neoxanthin isomerase (epoxide-opening) (EC 5.3.99.9), encoded by 47715_._169_._peg_._2975 or 47715_._169_._peg_._719.
- 9'-cis-Neoxanthin <=> 9-cis-Violaxanthin in the cytosol. violaxanthin-neoxanthin isomerase (epoxide-opening) (EC 5.3.99.9), encoded by 47715_._169_._peg_._2975 or 47715_._169_._peg_._719.

Cyanoamino acid metabolism
- (Z)-Phenylacetaldehyde oxime <=> H2O + Benzyl cyanide in the cytosol. (Z)-phenylacetaldehyde-oxime hydro-lyase (EC 4.99.1.7), encoded by 47715_._169_._peg_._2749.

ophiobolin F biosynthesis
- Isopentenyldiphosphate + Geranylgeranyl diphosphate => PPi + H+ + pendp in the cytosol. geranylgeranyl-diphosphate:isopentenyl-diphosphate transtransferase (EC 2.5.1.81), encoded by (47715_._169_._peg_._1349 or 47715_._169_._peg_._2027) or 47715_._169_._peg_._2026.

Metabolism of xenobiotics by cytochrome P450
- NADH + H+ + Chloral hydrate <=> H2O + NAD + Trichloroethanol in the cytosol. Trichloroethanol:NAD+ oxidoreductase (EC 1.1.1.1), encoded by 47715_._169_._peg_._1623 or 47715_._169_._peg_._2582.

Glycosphingolipid biosynthesis - ganglio series
- CMP-N-acetylneuraminate + GM3 <=> CMP + H+ + GD3 in the cytosol. CMP-N-acetylneuraminate:alpha-N-acetylneuraminyl-2,3-beta-D-galactoside alpha-2,8-N-acetylneuraminyltransferase (EC 2.4.99.8), encoded by 47715_._169_._peg_._1955.
- H2O + GM1 <=> Galactose + GM2 in the cytosol. D-Galactosyl-N-acetyl-D-galactosaminyl-(N-acetylneuraminyl)-D- galactosyl-D-glucosylceramide galactohydrolase (EC 3.2.1.23), encoded by 47715_._169_._peg_._1331.

Benzoate degradation
- H+ + 4-Carboxymuconolactone => CO2 + 3-oxoadipate-enol-lactone in the cytosol. 4-Carboxymuconolactone carboxy-lyase (EC 4.1.1.44), encoded by 47715_._169_._peg_._1705 or 47715_._169_._peg_._1706.
- H2O + NAD + CO2 + Quinol => NADH + O2 + 2 H+ + 4-Hydroxybenzoate in the cytosol. 4-hydroxybenzoate,NADH:oxygen oxidoreductase (1-hydroxylating, decarboxylating) (EC 1.14.13.64), no gene assigned.

long-chain fatty acid activation
- ATP + CoA + ocdca => PPi + AMP + H+ + strcoa in the cytosol. acyl-coenzyme A ligase (EC 6.2.1.3), encoded by 47715_._169_._peg_._1081.
- ATP + CoA + Myristic acid => PPi + AMP + H+ + Myristoyl-CoA in the cytosol. acyl-coenzyme A ligase (EC 6.2.1.3), encoded by 47715_._169_._peg_._1081.

vicianin bioactivation
- Mandelonitrile + Vicianose <=> H2O + (R)-Vicianin in the cytosol. rxn02604 (EC 3.2.1.119), encoded by 47715_._169_._peg_._1170 or 47715_._169_._peg_._1442 or 47715_._169_._peg_._3201.

L-lysine biosynthesis V
- NADPH + H+ + N2-Acetyl-L-aminoadipyl-delta-phosphate => NADP + Phosphate + N2-Acetyl-L-aminoadipate semialdehyde in the cytosol. rxn04658 (EC 1.2.1.-), encoded by 47715_._169_._peg_._938.

superpathway of cytosolic glycolysis (plants), pyruvate dehydrogenase and TCA cycle
- NAD + CoA + 2-Oxoglutarate <=> NADH + CO2 + Succinyl-CoA in the cytosol. 2-Oxoglutarate dehydrogenase complex (EC 1.2.1.M9, 1.2.4.2, 1.8.1.4), encoded by 47715_._169_._peg_._998.

Drug metabolism - other enzymes
- PRPP + 5-FU <=> PPi + 5-Fluorouridine monophosphate in the cytosol. 5-fluorouridine monophosphate:diphosphate phospho-alpha-D-ribosyl-transferase (EC 2.4.2.10), encoded by 47715_._169_._peg_._836.
- H2O + H+ + 5'-Deoxy-5-fluorocytidine <=> NH3 + Doxifluridine in the cytosol. 5'-deoxy-5-fluorocytidine aminohydrolase (EC 3.5.4.5), encoded by 47715_._169_._peg_._1958.

Styrene degradation
- H2O + Acrylamide => NH3 + Acrylate in the cytosol. AMID5 (EC 3.5.1.4), encoded by 47715_._169_._peg_._2388.

C5-Branched dibasic acid metabolism
- CO2 + 2-Oxobutyrate <=> H+ + Methyloxaloacetate in the cytosol. methyloxaloacetate carboxy-lyase (2-oxobutanoate-forming) (EC 4.1.1.3), encoded by 47715_._169_._peg_._199 or 47715_._169_._peg_._2151.

Tyrosine metabolism
- O2 + 2 p-hydroxyphenylpyruvate <=> 2 CO2 + 2 4-Hydroxyphenylacetate in the cytosol. 4-Hydroxyphenylpyruvate:oxygen oxidoreductase (decarboxylating) (EC 1.2.3.13), encoded by 47715_._169_._peg_._1274 or 47715_._169_._peg_._2214 or 47715_._169_._peg_._712.
- NAD + 3,4-Dihydroxyphenylethyleneglycol <=> NADH + H+ + 3,4-Dihydroxymandelaldehyde in the cytosol. 3,4-Dihydroxyphenylethyleneglycol:NAD+ oxidoreductase (EC 1.1.1.1), encoded by 47715_._169_._peg_._1623 or 47715_._169_._peg_._2582.

sedoheptulose bisphosphate bypass
- ATP + Sedoheptulose7-phosphate <=> ADP + H+ + Sedoheptulose 1,7-bisphosphate in the cytosol. ATP:Sedoheptulose 7-phosphate 1-phosphotransferase (EC 2.7.1.11), encoded by 47715_._169_._peg_._1478 or 47715_._169_._peg_._1909.

pentose phosphate pathway (oxidative branch) I
- NADP + D-glucose-6-phosphate <=> NADPH + H+ + 6-phospho-D-glucono-1-5-lactone in the cytosol. D-glucose-6-phosphate:NADP+ 1-oxidoreductase (EC 1.1.1.363, 1.1.1.49), encoded by 47715_._169_._peg_._1621.

2'-deoxymugineic acid phytosiderophore biosynthesis
- 3 S-Adenosyl-L-methionine <=> 4 H+ + 3 5-Methylthioadenosine + Nicotianamine in the cytosol. S-adenosyl-L-methionine:S-adenosyl-L-methionine 3-amino-3-carboxypropyltransferase (EC 2.5.1.43), encoded by 47715_._169_._peg_._1249.

superpathway of pentose and pentitol degradation
- D-Arabinonate <=> H2O + 2-Dehydro-3-deoxy-D-xylonate in the cytosol. D-Arabinonate hydro-lyase (EC 4.2.1.5), encoded by 47715_._169_._peg_._229.

L-leucine degradation I
- NAD + CoA + 4MOP => NADH + CO2 + Isovaleryl-CoA in the cytosol. 4-methyl-2-oxopentanoate:NAD+ oxidoreductase (CoA-mehtylpropanoylating) (EC 1.2.1.25), no gene assigned.

glycine betaine biosynthesis IV (from glycine)
- S-Adenosyl-homocysteine + H+ + BET => S-Adenosyl-L-methionine + Dimethylglycine in the cytosol. S-adenosyl-L-methionine:N,N-dimethylglycine N-methyltransferase (EC 2.1.1.-, 2.1.1.157, 2.1.1.161), no gene assigned.
- S-Adenosyl-homocysteine + H+ + Dimethylglycine => S-Adenosyl-L-methionine + Sarcosine in the cytosol. S-adenosyl-L-methionine:sarcosine N-methyltransferase (EC 2.1.1.-, 2.1.1.156, 2.1.1.157), no gene assigned.

L-isoleucine degradation I
- NAD + CoA + 3MOP => NADH + CO2 + 2-Methylbutyryl-CoA in the cytosol. (S)-3-methyl-2-oxopentanoate:NAD+ 2-oxidoreductase (CoA-methylbutanoylating) (EC 1.2.1.-, 1.2.1.25), no gene assigned.

superpathway of chorismate metabolism
- 1-4-Dihydroxy-2-naphthoate + Farnesylfarnesylgeraniol => CO2 + PPi + 2-Demethylmenaquinol 8 in the cytosol. 1,4-dihydroxy-2-naphthoate octaprenyltransferase (EC 2.5.1.74), no gene assigned.
- S-Adenosyl-L-methionine + 2-Demethylmenaquinol 8 => S-Adenosyl-homocysteine + H+ + Menaquinol 8 in the cytosol. S-adenosylmethione:2-demthylmenaquinole methyltransferase (menaquinone 8) (EC 2.1.1.163), no gene assigned.

enterobacterial common antigen biosynthesis
- UDP-N-acetylglucosamine + Undecaprenylphosphate => UMP + Undecaprenyl diphospho N-acetyl-glucosamine in the cytosol. UDP-N-acetyl-D-glucosamine:undecaprenyl-phosphate N-acetyl-D-glucosamine phosphotransferase (EC 2.7.8.33), no gene assigned.

poly(ribitol phosphate) wall teichoic acid biosynthesis I (B. subtilis)
- UDP-N-acetyl-D-mannosamine + Undecaprenyl diphospho N-acetyl-glucosamine => UDP + N-Acetyl-beta-D-mannosaminyl-1,4-N-acetyl-D- glucosaminyldiphosphoundecaprenol in the cytosol. UDP-N-acetyl-D-mannosamine:N-acetyl-beta-D-glucosaminyldiphosphoundecaprenol beta-1,4-N-acetylmannosaminyltransferase (EC 2.4.1.187), no gene assigned.